Glycolysis/gluconeogenesis in Cutibacterium acnes HL005PA2
Subsystem of AGORA2 Cutibacterium acnes HL005PA2, a genome-scale metabolic model of Cutibacterium acnes HL005PA2, version 2.01. It holds 34 reactions and 54 genes.

1. 6-phospho-beta-glucosidase, EC 3.2.1.86
   H2O + Salicin 6-phosphate -> 2-(Hydroxymethyl)phenol + D-Glucose 6-phosphate  (cytosol)
   Genes: HMPREF9595_RS04690 or WP_002518956.1 or HMPREF9595_RS09130 or WP_002515923.1

2. alpha-D-Glucose 6-phosphate ketol-isomerase, EC 5.3.1.9
   D-Glucose 6-phosphate <-> beta-D-glucose 6-phosphate  (cytosol)
   Genes: WP_002516362.1 or HMPREF9595_RS10105

3. beta-D-Glucose 6-phosphate ketol-isomerase, EC 5.3.1.9
   beta-D-glucose 6-phosphate <-> D-Fructose 6-phosphate  (cytosol)
   Genes: WP_002516362.1 or HMPREF9595_RS10105

4. Phosphofructokinase, EC 2.7.1.11
   ATP + D-Fructose 6-phosphate -> ADP + D-Fructose 1,6-bisphosphate + H+  (cytosol)
   Genes: 765097.3.1341_22.peg or 765097.3.2320_24.peg

5. Fructose-Bisphosphate Aldolase, EC 4.1.2.13
   D-Fructose 1,6-bisphosphate <-> Dihydroxyacetone phosphate + Glyceraldehyde 3-phosphate  (cytosol)
   Genes: 765097.3.110_5.peg or 765097.3.122_4.peg

6. Triose-Phosphate Isomerase, EC 5.3.1.1
   Dihydroxyacetone phosphate <-> Glyceraldehyde 3-phosphate  (cytosol)
   Genes: 765097.3.759_45.peg

7. Glyceraldehyde-3-Phosphate Dehydrogenase, EC 1.2.1.12, 1.2.1.59
   Glyceraldehyde 3-phosphate + NAD+ + phosphate <-> 3-Phospho-D-glyceroyl phosphate + H+ + NADH  (cytosol)
   Genes: 765097.3.761_11.peg

8. Diphosphoglyceromutase, EC 5.4.2.4
   3-Phospho-D-glyceroyl phosphate <-> 2,3-bisphosphonato-D-glycerate(5-) + H+  (cytosol)
   Genes: WP_002516528.1

9. Phosphoglycerate Kinase, EC 2.7.2.3
   3-Phospho-D-glycerate + ATP <-> 3-Phospho-D-glyceroyl phosphate + ADP  (cytosol)
   Genes: 765097.3.760_30.peg

10. Pyrophosphate--fructose 6-phosphate 1-phosphotransferase, beta subunit (EC 2.7.1.90)
   D-Fructose 6-phosphate + Diphosphate -> D-Fructose 1,6-bisphosphate + H+ + phosphate  (cytosol)
   Genes: 765097.3.487_26.peg

11. Glucose-6-Phosphate Isomerase, EC 5.3.1.9
   D-Glucose 6-phosphate <-> D-Fructose 6-phosphate  (cytosol)
   Genes: 765097.3.224_27.peg

12. Phosphoglucomutase, EC 5.4.2.2, 5.4.2.5, 5.4.2.8
   D-Glucose 1-phosphate <-> D-Glucose 6-phosphate  (cytosol)
   Genes: HMPREF9595_RS08935

13. Salicin 6 phosphate glucohydrolase, EC 3.2.1.86
   H2O + Salicin 6-phosphate -> 2-(Hydroxymethyl)phenol + beta-D-glucose 6-phosphate  (cytosol)
   Genes: (HMPREF9595_RS04690 or HMPREF9595_RS09130 or WP_002518956.1 or WP_002515923.1) or (HMPREF9595_RS04690 or WP_002518956.1 or HMPREF9595_RS09130 or WP_002515923.1)

14. Arbutin 6-phosphate glucohydrolase, EC 3.2.1.86
   Arbutin 6-phosphate + H2O -> D-Glucose 6-phosphate + Hydroquinone  (cytosol)
   Genes: WP_002515923.1 or HMPREF9595_RS09130 or WP_002518956.1 or HMPREF9595_RS04690

15. Arbutin 6-phosphate glucohydrolase, EC 3.2.1.86
   Arbutin 6-phosphate + H2O -> beta-D-glucose 6-phosphate + Hydroquinone  (cytosol)
   Genes: (WP_002518956.1 or HMPREF9595_RS09130 or HMPREF9595_RS04690 or WP_002515923.1) or (HMPREF9595_RS09130 or WP_002518956.1 or HMPREF9595_RS04690 or WP_002515923.1)

16. alcohol dehydrogenase (ethanol), EC 1.1.1.1, 1.1.1.71
   Ethanol + NAD+ <-> Acetaldehyde + H+ + NADH  (cytosol)
   Genes: (HMPREF9595_RS08780 or HMPREF9595_RS10495 or WP_002529727.1 or HMPREF9595_RS07010 or WP_002515577.1 or HMPREF9595_RS04525) or (HMPREF9595_RS08780 or HMPREF9595_RS10495 or HMPREF9595_RS07010 or WP_002515577.1 or HMPREF9595_RS04525 or WP_002529727.1)

17. Aldehyde Dehydrogenase (Acetaldehyde, NAD), EC 1.2.1.3, 1.2.1.5
   Acetaldehyde + H2O + NAD+ -> Acetate + 2 H+ + NADH  (cytosol)
   Genes: WP_032505406.1

18. Acetyl Coenzyme A Synthetase, EC 6.2.1.1
   Acetate + ATP + CoA -> Acetyl-CoA + AMP + Diphosphate  (cytosol)
   Genes: HMPREF9595_RS07960 or HMPREF9595_RS11975 or HMPREF9595_RS07965

19. 6-phospho-beta-glucosidase, EC 3.2.1.86
   6-Phospho-beta-D-glucosyl-(1,4)-D-glucose + H2O -> D-Glucose 6-phosphate + D-glucose  (cytosol)
   Genes: (WP_002515923.1 or WP_002518956.1 or HMPREF9595_RS09130 or HMPREF9595_RS04690) or (WP_002515923.1 or HMPREF9595_RS09130 or WP_002518956.1 or HMPREF9595_RS04690)

20. aldose 1-epimerase (glucose), reversible, EC 5.1.3.3
   beta D-glucose <-> D-glucose  (cytosol)
   Genes: WP_002515534.1 or HMPREF9595_RS08475 or WP_002545126.1

21. Hexokinase (D-Glucose:ATP), EC 2.7.1.1, 2.7.1.2
   ATP + D-glucose -> ADP + D-Glucose 6-phosphate + H+  (cytosol)
   Genes: WP_002515305.1

22. Enolase, EC 4.2.1.11
   D-Glycerate 2-phosphate <-> H2O + Phosphoenolpyruvate  (cytosol)
   Genes: 765097.3.869_3.peg

23. Pyruvate Kinase, EC 2.7.1.40
   ADP + H+ + Phosphoenolpyruvate -> ATP + Pyruvate  (cytosol)
   Genes: 765097.3.804_36.peg

24. Pyruvate,phosphate dikinase., EC 2.7.9.1
   ATP + phosphate + Pyruvate -> AMP + H+ + Phosphoenolpyruvate + Diphosphate  (cytosol)
   Genes: HMPREF9595_RS10430 or WP_002516208.1

25. fructose-1-phosphate kinase, EC 2.7.1.56
   ATP + D-Fructose 1-phosphate -> ADP + D-Fructose 1,6-bisphosphate + H+  (cytosol)
   Genes: (unknown gene and (WP_002515850.1 or HMPREF9595_RS05115)) or (WP_002515823.1 or HMPREF9595_RS00080 or HMPREF9595_RS04095 or WP_002518187.1)

26. glucose-1-phosphate adenylyltransferase, EC 2.7.7.27
   ATP + D-Glucose 1-phosphate + H+ -> ADP alpha-D-glucoside(2-) + Diphosphate  (cytosol)
   Genes: unknown gene and (HMPREF9595_RS03720 or WP_002515129.1)

27. ATPD-glucose 6-phosphotransferase, EC 2.7.1.1
   ATP + beta D-glucose -> ADP + beta-D-glucose 6-phosphate + H+  (cytosol)
   Genes: WP_002515305.1

28. Bifurcating L-Lactate Dehydrogenase
   L-lactate [cytosol] + NAD+ [cytosol] -> H+ [extracellular space] + NADH [cytosol] + Pyruvate [cytosol]

29. pyruvate dehydrogenase (dihydrolipoamide dehydrogenase), EC 1.8.1.4
   dihydrolipoamide + NAD+ -> H+ + lipoamide + NADH  (cytosol)
   Genes: HMPREF9595_RS00495 or (HMPREF9595_RS01730 or HMPREF9595_RS09540)

30. 3-Phospho-D-erythronate hydro-lyase
   3-Phospho-D-erythronate <-> H2O + Phosphoenol-4-deoxy-3-tetrulosonate  (cytosol)
   Genes: WP_002515608.1 or HMPREF9595_RS07925

31. Phosphofructokinase, EC 2.7.1.11
   ATP + D-Tagatose 6-phosphate -> ADP + H+ + D-Tagatose 1,6-biphosphate  (cytosol)
   Genes: (unknown gene and (WP_002515850.1 or HMPREF9595_RS05115)) or (HMPREF9595_RS04860 or WP_002519750.1 or WP_011183599.1) or WP_002516739.1 or (HMPREF9595_RS00080 or WP_002515823.1 or WP_002518187.1 or HMPREF9595_RS04095)

32. Phosphoglycerate Mutase, EC 5.4.2.1, 5.4.2.11, 5.4.2.12
   D-Glycerate 2-phosphate <-> 3-Phospho-D-glycerate  (cytosol)
   Genes: 765097.3.1061_33.peg

33. D-Glycerate-3-phosphate phosphohydrolase
   3-Phospho-D-glycerate + H2O -> D-glycerate + phosphate  (cytosol)
   Genes: HMPREF9595_RS01205

34. D-Glyceraldehyde:NAD+ Oxidoreductase Ec:1.2.1.3
   D-Glyceraldehyde + H2O + NAD+ <-> D-glycerate + 2 H+ + NADH  (cytosol)
   Genes: WP_032505406.1

Genes: HMPREF9595_RS04690, WP_002518956.1, HMPREF9595_RS09130, WP_002515923.1, HMPREF9595_RS07960, HMPREF9595_RS11975, HMPREF9595_RS07965, HMPREF9595_RS08780, HMPREF9595_RS10495, WP_002529727.1, HMPREF9595_RS07010, WP_002515577.1, HMPREF9595_RS04525, WP_032505406.1, WP_002516528.1, 765097.3.869_3.peg, 765097.3.110_5.peg, 765097.3.122_4.peg, WP_002515850.1, HMPREF9595_RS05115, WP_002515823.1, HMPREF9595_RS00080, HMPREF9595_RS04095, WP_002518187.1, WP_002516362.1, HMPREF9595_RS10105, WP_002515534.1, HMPREF9595_RS08475, WP_002545126.1, 765097.3.761_11.peg, HMPREF9595_RS03720, WP_002515129.1, HMPREF9595_RS01205, WP_002515305.1, HMPREF9595_RS00495, HMPREF9595_RS01730, HMPREF9595_RS09540, WP_002515608.1, HMPREF9595_RS07925, 765097.3.1341_22.peg, 765097.3.2320_24.peg, 765097.3.487_26.peg, HMPREF9595_RS04860, WP_002519750.1, WP_011183599.1, WP_002516739.1, 765097.3.224_27.peg, 765097.3.760_30.peg, 765097.3.1061_33.peg, HMPREF9595_RS08935, HMPREF9595_RS10430, WP_002516208.1, 765097.3.804_36.peg, 765097.3.759_45.peg